Carbon fixation in photosynthetic organisms in Lacticaseibacillus rhamnosus
Subsystem of Lactobacillus rhamnosus strain 526_LRHA (Tjmoutinho/Lactobacillus), a genome-scale metabolic model of Lacticaseibacillus rhamnosus. It holds 3 reactions and 6 genes.
The model file names no subsystems; reactions are grouped by the subsystem or pathway that their identifiers have in BiGG, VMH, KEGG or MetaCyc, so a group may be only a fragment of its pathway.

reaction | equation | compartment | EC | gene rule | PMID
rxn01334_c: Sedoheptulose 1,7-bisphosphate D-glyceraldehyde-3-phosphate-lyase | Sedoheptulose 1,7-bisphosphate <=> Glycerone-phosphate + D-Erythrose4-phosphate | cytosol | 4.1.2.-, 4.1.2.13 | 47715__SBML_DOThSBML_DOT__peg_._1324 or 47715__SBML_DOThSBML_DOT__peg_._1406 or 47715__SBML_DOThSBML_DOT__peg_._1789 or 47715__SBML_DOThSBML_DOT__peg_._1866 | -
rxn01345_c: Sedoheptulose 1,7-bisphosphate 1-phosphohydrolase | H2O + Sedoheptulose 1,7-bisphosphate => Phosphate + Sedoheptulose7-phosphate | cytosol | 3.1.3.11, 3.1.3.37 | 47715__SBML_DOThSBML_DOT__peg_._2496 | -
rxn00548_c: D-fructose-6-phosphate D-erythrose-4-phosphate-lyase (adding phosphate; acetyl-phosphate-forming) | Phosphate + D-fructose-6-phosphate => H2O + Acetylphosphate + D-Erythrose4-phosphate | cytosol | 4.1.2.22 | 47715__SBML_DOThSBML_DOT__peg_._1383 | -